Model Exported from COBRA Toolbox (emilpaulitz/PCM): MetaCyc:L-serine biosynthesis I
Organism: Arabidopsis thaliana
3 reactions and 5 genes.

reaction | equation | compartment | EC | gene rule | PMID
O-phospho-L-serine phosphohydrolase | H2O, water + O-Phosphoserine → Orthophosphate + Serine | chloroplast | 3.1.3.3 | T459_18289 | -
3-Phospho-D-glycerate:NAD+ 2-oxidoreductase | NAD+ + 3-Phosphoglycerate ⇌ NADH + H+, proton + 3-Phosphohydroxypyruvate | chloroplast | 1.1.1.95 | T459_09466 or T459_25250 or lcl_AYRZ02000003.1_prot_PHT87360.1_2239 | -
3-Phosphoserine:2-oxoglutarate aminotransferase | alpha-Ketoglutarate, 2-Oxoglutarate + O-Phosphoserine ⇌ Glutamate + 3-Phosphohydroxypyruvate | chloroplast | 2.6.1.52 | lcl_AYRZ02000002.1_prot_PHT91073.1_2120 | -

Genes: T459_18289, T459_09466, T459_25250, lcl_AYRZ02000003.1_prot_PHT87360.1_2239, lcl_AYRZ02000002.1_prot_PHT91073.1_2120